A KEGG organism pathway
Organism: Escherichia coli O81 ED1a (commensal) (Prokaryotes > Bacteria > Enterobacteria > Escherichia)
Genes are placed on KEGG's reference pathway by orthology. The organism may not use every step.

Reaction sequence 1:
(1) D-Glucuronate <=> D-Fructuronate (R01482, EC 5.3.1.12). Catalysed by glucuronate isomerase: uxaC (ECED1_3759).
(2) D-Fructuronate <=> D-Mannonate. D-Mannonate + NAD+ <=> D-Fructuronate + NADH + H+ (R02454, EC 1.1.1.57). Catalysed by fructuronate reductase: ydfI (ECED1_1670), uxuB (ECED1_5205).
(3) D-Mannonate <=> 2-Dehydro-3-deoxy-D-gluconate. D-Mannonate <=> 2-Dehydro-3-deoxy-D-gluconate + H2O (R05606, EC 4.2.1.8). Catalysed by mannonate dehydratase: uxuA (ECED1_5204); mannonate dehydratase: rspA (ECED1_1749), rspA (ECED1_4666).
(4) 2-Dehydro-3-deoxy-D-gluconate <=> 2-Dehydro-3-deoxy-6-phospho-D-gluconate. ATP + 2-Dehydro-3-deoxy-D-gluconate <=> ADP + 2-Dehydro-3-deoxy-6-phospho-D-gluconate (R01541, EC 2.7.1.45). Catalysed by 2-dehydro-3-deoxygluconokinase: kdgK (ECED1_4204).
(5) 2-Dehydro-3-deoxy-6-phospho-D-gluconate <=> Pyruvate + D-Glyceraldehyde 3-phosphate. 2-Dehydro-3-deoxy-6-phospho-D-gluconate <=> D-Glyceraldehyde 3-phosphate + Pyruvate (R05605, EC 4.1.2.14). Catalysed by 2-dehydro-3-deoxyphosphogluconate aldolase / (4S)-4-hydroxy-2-oxoglutarate aldolase: eda (ECED1_2055).

Reaction sequence 2:
(1) D-Galacturonate <=> D-Tagaturonate (R01983, EC 5.3.1.12). Catalysed by glucuronate isomerase: uxaC.
(2) D-Tagaturonate => D-Altronate. D-Altronate + NAD+ <=> D-Tagaturonate + NADH + H+ (R02555, EC 1.1.1.58). Catalysed by tagaturonate reductase: uxaB (ECED1_1653).
(3) D-Altronate => 2-Dehydro-3-deoxy-D-gluconate. D-Altronate <=> 2-Dehydro-3-deoxy-D-gluconate + H2O (R01540, EC 4.2.1.7). Catalysed by altronate hydrolase: uxaA (ECED1_3758).
(4) 2-Dehydro-3-deoxy-D-gluconate <=> 2-Dehydro-3-deoxy-6-phospho-D-gluconate. Reaction R01541 (kdgK), as in step 4 of reaction sequence 1.
(5) 2-Dehydro-3-deoxy-6-phospho-D-gluconate <=> Pyruvate + D-Glyceraldehyde 3-phosphate. Reaction R05605 (eda), as in step 5 of reaction sequence 1.

Further reactions:
  UDP-glucose <=> UDP-glucuronate. UDP-glucose + H2O + 2 NAD+ <=> UDP-glucuronate + 2 NADH + 2 H+ (R00286, EC 1.1.1.22). Catalysed by UDPglucose 6-dehydrogenase: ugd (ECED1_2377).
  beta-D-Glucuronoside => D-Glucuronate. H2O + beta-D-Glucuronoside <=> D-Glucuronate + Alcohol (R01478, EC 3.2.1.31). Catalysed by beta-glucuronidase: uidA (ECED1_1816).
  Xylitol <=> D-Xylulose. Xylitol + NAD+ <=> D-Xylulose + NADH + H+ (R01896, EC 1.1.1.14). Catalysed by L-iditol 2-dehydrogenase: ydjJ (ECED1_1978).
  D-Xylulose <=> D-Xylulose 5-phosphate. ATP + D-Xylulose <=> ADP + D-Xylulose 5-phosphate (R01639, EC 2.7.1.17). Catalysed by xylulokinase: xylB (ECED1_4249).
  Pectin => Pectate. Pectin + n H2O <=> n Methanol + Pectate (R02362, EC 3.1.1.11). Catalysed by pectinesterase: ybhC (ECED1_0736).
  D-Glucose 1-phosphate => UDP-glucose. UTP + D-Glucose 1-phosphate <=> Diphosphate + UDP-glucose (R00289, EC 2.7.7.9). Catalysed by UTP--glucose-1-phosphate uridylyltransferase: galU (ECED1_1387), galF (ECED1_2387).
  L-Gulonate <=> D-Fructuronate. L-Gulonate + NAD+ <=> D-Fructuronate + NADH + H+ (R10848, EC 1.1.1.380). Catalysed by L-gulonate 5-dehydrogenase: rspB (ECED1_1748).
  3-Dehydro-L-gulonate <=> (4R,5S)-4,5,6-Trihydroxy-2,3-dioxohexanoate. 3-Dehydro-L-gulonate + NAD+ <=> (4R,5S)-4,5,6-Trihydroxy-2,3-dioxohexanoate + NADH + H+ (R02637, EC 1.1.1.130). Catalysed by 3-dehydro-L-gulonate 2-dehydrogenase: yiaK (ECED1_4263).
  3-Dehydro-L-gulonate <=> (4R,5S)-4,5,6-Trihydroxy-2,3-dioxohexanoate. 3-Dehydro-L-gulonate + NADP+ <=> (4R,5S)-4,5,6-Trihydroxy-2,3-dioxohexanoate + NADPH + H+ (R02639, EC 1.1.1.130). Catalysed by 3-dehydro-L-gulonate 2-dehydrogenase: yiaK.
  3-Dehydro-L-gulonate => 3-Dehydro-L-gulonate 6-phosphate. 3-Dehydro-L-gulonate + ATP <=> 3-Dehydro-L-gulonate 6-phosphate + ADP (R07127, EC 2.7.1.53). Catalysed by L-xylulokinase: lyxK (ECED1_4269).
  3-Dehydro-L-gulonate 6-phosphate => L-Xylulose 5-phosphate. 3-Dehydro-L-gulonate 6-phosphate + H+ <=> L-Xylulose 5-phosphate + CO2 (R07125, EC 4.1.1.85). Catalysed by 3-dehydro-L-gulonate-6-phosphate decarboxylase: sgbH (ECED1_4270), ulaD (ECED1_4983).
  L-Xylulose <=> L-Xylulose 5-phosphate. ATP + L-Xylulose <=> ADP + L-Xylulose 5-phosphate (R01901, EC 2.7.1.53). Catalysed by L-xylulokinase: lyxK.
  L-Xylulose <=> L-Xylulose 1-phosphate. ATP + L-Xylulose <=> ADP + L-Xylulose 1-phosphate (R01902, EC 2.7.1.5). Catalysed by rhamnulokinase: rhaB (ECED1_4605).
  L-Xylulose 1-phosphate <=> Glycerone phosphate + Glycolaldehyde (R01785, EC 4.1.2.19). Catalysed by rhamnulose-1-phosphate aldolase: rhaD (ECED1_4603).
  D-Xylose <=> D-Xylulose (R01432, EC 5.3.1.5). Catalysed by xylose isomerase: xylA (ECED1_4250).
  D-Xylulose <=> D-Lyxose (R01898, EC 5.3.1.15). Catalysed by D-lyxose ketol-isomerase: ECED1_4341.
  5-Dehydro-4-deoxy-D-glucuronate <=> (4S)-4,6-Dihydroxy-2,5-dioxohexanoate (R04383, EC 5.3.1.17). Catalysed by 4-deoxy-L-threo-5-hexosulose-uronate ketol-isomerase: kduI (ECED1_3300).
  2-Dehydro-3-deoxy-D-gluconate <=> (4S)-4,6-Dihydroxy-2,5-dioxohexanoate. 2-Dehydro-3-deoxy-D-gluconate + NAD+ <=> (4S)-4,6-Dihydroxy-2,5-dioxohexanoate + NADH + H+ (R01542, EC 1.1.1.127). Catalysed by 2-dehydro-3-deoxy-D-gluconate 5-dehydrogenase: kduD (ECED1_3299).
  D-Ribulose 5-phosphate <=> D-Xylulose 5-phosphate (R01529, EC 5.1.3.1). Catalysed by ribulose-phosphate 3-epimerase: rpe (ECED1_4044).
  D-Arabinose <=> D-Ribulose (R01577, EC 5.3.1.3). Catalysed by L-fucose/D-arabinose isomerase: fucI (ECED1_3255).
  D-Ribulose <=> D-Ribulose 5-phosphate. ATP + D-Ribulose <=> ADP + D-Ribulose 5-phosphate (R01526, EC 2.7.1.16). Catalysed by L-ribulokinase: araB (ECED1_0062).
  D-Ribulose => D-Ribulose 1-phosphate. ATP + D-Ribulose <=> ADP + D-Ribulose 1-phosphate (R12695, EC 2.7.1.51). Catalysed by L-fuculokinase: fucK (ECED1_3256).
  D-Ribulose 1-phosphate <=> Glycerone phosphate + Glycolaldehyde (R12696, EC 4.1.2.17). Catalysed by L-fuculose-phosphate aldolase: fucA (ECED1_3253).
  L-Arabinose <=> L-Ribulose (R01761, EC 5.3.1.4). Catalysed by L-arabinose isomerase: araA (ECED1_0061).
  L-Ribulose <=> L-Ribulose 5-phosphate. ATP + L-Ribulose <=> ADP + L-Ribulose 5-phosphate (R02439, EC 2.7.1.16). Catalysed by L-ribulokinase: araB.
  L-Ribulose 5-phosphate <=> L-Xylulose 5-phosphate (R03244, EC 5.1.3.22). Catalysed by L-ribulose-5-phosphate 3-epimerase: sgbU (ECED1_4271), ulaE (ECED1_5047).
  L-Ribulose 5-phosphate <=> D-Xylulose 5-phosphate (R05850, EC 5.1.3.4). Catalysed by L-ribulose-5-phosphate 4-epimerase: araD (ECED1_0060), sgbE (ECED1_4272), ulaF (ECED1_5048).

Compounds on the reference map, across all species:
Pyruvate; 2-Oxoglutarate; UDP-glucose; D-Glucose 1-phosphate; Glycerone phosphate; Glycerol; UDP-glucuronate; D-Xylose; D-Glucuronate; D-Ribulose 5-phosphate; 2-Dehydro-3-deoxy-D-gluconate; D-Arabinose; D-Xylulose 5-phosphate; L-Arabinose; Glycolaldehyde; D-Ribulose; D-Xylulose; L-Xylulose; D-Galacturonate; Xylitol; 2,5-Dioxopentanoate; Pectate; Ribitol; D-Lyxose; D-Xylonate; L-Ribulose; D-Mannonate; L-Arabitol; D-Tagaturonate; 3-Dehydro-L-gulonate; Pectin; CDP-ribitol; L-Gulonate; D-Altronate; D-Fructuronate; D-Ribitol 5-phosphate; L-Ribulose 5-phosphate; L-Lyxose; D-Arabitol; D-Xylonolactone; Digalacturonate; L-Glyceraldehyde; D-Xylono-1,4-lactone; beta-D-Glucuronoside; L-Xylulose 5-phosphate; 2-Dehydro-3-deoxy-D-xylonate; 5-Dehydro-4-deoxy-D-glucuronate; (4S)-4,6-Dihydroxy-2,5-dioxohexanoate; (4R,5S)-4,5,6-Trihydroxy-2,3-dioxohexanoate; D-Glucuronate 1-phosphate; L-Xylonate; L-Lyxonate; 4-(4-Deoxy-alpha-D-gluc-4-enuronosyl)-D-galacturonate; L-Xylulose 1-phosphate; 3-Dehydro-L-gulonate 6-phosphate; L-Galactonate; 2-Dehydro-3-deoxy-L-galactonate; D-Ribulose 1-phosphate; 4-Deoxy-L-threo-hex-4-enopyranuronate

The pathway described above: Pentose and glucuronate interconversions - Escherichia coli O81 ED1a (commensal)
KEGG pathway ecq00040
Class: Metabolism > Carbohydrate metabolism

Modules complete in this genome:
  Glucuronate degradation, glucuronate => pyruvate + glyceraldehyde-3P (M00061)
  Galacturonate degradation, bacteria, galacturonate => pyruvate + glyceraldehyde-3P (M00631)

Related pathways:
  Glycolysis / Gluconeogenesis; Citrate cycle (TCA cycle); Pentose phosphate pathway; Galactose metabolism; Ascorbate and aldarate metabolism; Starch and sucrose metabolism; Amino sugar and nucleotide sugar metabolism; Glycerolipid metabolism; Inositol phosphate metabolism; Riboflavin metabolism
